1118054.3 (emmamglass/ProbioticsAndWomensHealth): Limonene and pinene degradation
Organism: Brevibacillus massiliensis
9 reactions and 12 genes.
The model file names no subsystems; reactions are grouped by the subsystem or pathway that their identifiers have in BiGG, VMH, KEGG or MetaCyc, so a group may be only a fragment of its pathway.
Gene identifiers with a prefix, such as sphm:G432_04655, appear to be sequence matches in KEGG and can belong to other species.

reaction | equation | compartment | EC | gene rule | PMID
rxn16230_c: limonene,NADPH:oxygen oxidoreductase | (+)-Limonene + NADPH + O2 + H+ => Limonene oxide + H2O + NADP | cytosol | 1.14.13.107 | sphm:G432_04655 or psee:FRP1_26290 or rop:ROP_46710 | -
rxn16222_c: (S)-limonene,NADH:oxygen oxidoreductase | Limonene + NADH + O2 + H+ => (4S)-Limonene-1,2-epoxide + H2O + NAD | cytosol | 1.14.13.107 | sphm:G432_04655 or psee:FRP1_26290 or rop:ROP_46710 | -
rxn04264_c: Limonene 1,2-Monooxygenase | NADH + O2 + H+ + (+)-Limonene => H2O + NAD + Limonene oxide | cytosol | 1.14.13.107 | sphm:G432_04655 or psee:FRP1_26290 or rop:ROP_46710 | -
rxn16226_c: (S)-limonene,NADPH:oxygen oxidoreductase | NADPH + O2 + H+ + Limonene => H2O + NADP + (4S)-Limonene-1,2-epoxide | cytosol | 1.14.13.107 | sphm:G432_04655 or psee:FRP1_26290 or rop:ROP_46710 | -
rxn02772_c: Perillyl-alcohol:NAD+ oxidoreductase | Perillyl alcohol + NAD <=> Perillaldehyde + NADH + H+ | cytosol | 1.1.1.144 | ag:AAC25032 | -
rxn04234_c: Aldehyde:NAD+ oxidoreductase | Perillaldehyde + H2O + NAD <=> Perillic acid + NADH + 2 H+ | cytosol | 1.2.1.3 | anx:ACH33_09655 or bagr:BA6348_15460 or lao:AOX59_02530 or sld:T261_0279 or cnc:CNE_BB1p05400 | -
rxn14136_c: 4-isopropenyl-7-methyloxepan-2-one lactonohydrolase | (4S,7R)-4-Isopropenyl-7-methyl-2-oxo-oxepanone + H2O => (3S)-6-Hydroxy-3-isopropenyl-heptanoate + H+ | cytosol | 3.1.1.83 | lmoi:VV02_16325 or lmoi:VV02_08280 | -
rxn04274_c: cis-2-Methyl-5-isopropylhexa-2,5-dienoyl-CoA hydro-lyase | cis-2-Methyl-5-isopropylhexa-2,5-dienoyl-CoA + H2O <=> 3-Hydroxy-2,6-dimethyl-5-methylene-heptanoyl-CoA | cytosol | 4.2.1.17 | bagr:BA6348_06470 | -
rxn04275_c: trans-2-Methyl-5-isopropylhexa-2,5-dienoyl-CoA hydro-lyase | trans-2-Methyl-5-isopropylhexa-2,5-dienoyl-CoA + H2O <=> 3-Hydroxy-2,6-dimethyl-5-methylene-heptanoyl-CoA | cytosol | 4.2.1.17 | bagr:BA6348_06470 | -